One subsystem of AGORA2 Staphylococcus aureus M0375, a genome-scale metabolic model of Staphylococcus aureus M0375, version 2.01: 10 reactions and 4 genes.

reaction | equation | compartment | EC | gene rule | PMID
DCMP Deaminase | dCMP + H2O + H+ <-> dUMP + Ammonium | cytosol | 3.5.4.12 | UI5_RS15915 | -
5-Nucleotidase (dUMP) | dUMP + H2O -> Deoxyuridine + phosphate | cytosol | 3.1.3.5, 3.1.3.89 | UI5_RS06950 | -
5-Nucleotidase (UMP) | H2O + UMP -> phosphate + Uridine | cytosol | 3.1.3.5 | UI5_RS06950 | -
Pyrimidine-Nucleoside Phosphorylase (Uracil) | phosphate + Uridine <-> alpha-D-Ribose 1-phosphate + uracil | cytosol | 2.4.2.2, 2.4.2.3 | UI5_RS10015 | -
pyrimidine nucleoside phosphorylase cytosine | cytosine + alpha-D-Ribose 1-phosphate <-> Cytidine + phosphate | cytosol | 2.4.2.2 | UI5_RS10015 | -
Cytidine Deaminase | Cytidine + H2O + H+ -> Ammonium + Uridine | cytosol | 3.5.4.5 | UI5_RS15815 | -
5-Nucleotidase (dCMP) | dCMP + H2O -> Deoxycytidine + phosphate | cytosol | 3.1.3.5, 3.1.3.89 | UI5_RS06950 | -
Deoxycytidine Deaminase | Deoxycytidine + H2O + H+ -> Deoxyuridine + Ammonium | cytosol | 3.5.4.5 | UI5_RS15815 | -
5-Nucleotidase (CMP) | CMP + H2O -> Cytidine + phosphate | cytosol | 3.1.3.5, 3.1.3.91 | UI5_RS06950 | -
5-Nucleotidase (dTMP) | dTMP + H2O -> phosphate + Thymidine | cytosol | 3.1.3.35, 3.1.3.5, 3.1.3.89 | UI5_RS06950 | -

Genes: UI5_RS15815, UI5_RS15915, UI5_RS06950, UI5_RS10015

Subsystem: Pyrimidine catabolism